SRR9274770.asm1 (Gibbons-Lab/2021_microbiome_course_data): Lipid Metabolism
Organism: an organism or community that the file does not name
8 reactions and 5 genes.
The model file names no subsystems; reactions are grouped by the subsystem or pathway that their identifiers have in BiGG, VMH, KEGG or MetaCyc, so a group may be only a fragment of its pathway.

1. Alkaline phosphatase
   Dihydroxyacetone phosphate + H2O -> Dihydroxyacetone + Phosphate  (cytosol)
   Genes: k79_101_142

2. Glycerate kinase
   ATP + (R)-Glycerate -> 3-Phospho-D-glycerate + ADP + H+  (cytosol)
   Genes: k79_177_15

3. Glycerophosphodiester phosphodiesterase (Glycerophosphocholine)
   Sn-Glycero-3-phosphocholine + H2O -> Choline + Glycerol 3-phosphate + H+  (extracellular space)
   Genes: k79_38_28

4. Glycerophosphodiester phosphodiesterase (Glycerophosphoethanolamine)
   Glycerophosphoglycerol + H2O -> Glycerol 3-phosphate + Glycerol + H+  (extracellular space)
   Genes: k79_38_28

5. Glycerophosphodiester phosphodiesterase (Glycerophosphoserine)
   Glycerophosphoserine + H2O -> Glycerol 3-phosphate + H+ + L-Serine  (extracellular space)
   Genes: k79_38_28

6. Glycerophosphodiester phosphodiesterase (Glycerophosphoglycerol)
   Glycerophosphoglycerol [extracellular space] + H2O [cytosol] -> Glycerol 3-phosphate [cytosol] + Glycerol [cytosol] + H+ [cytosol]
   Genes: k79_38_28

7. Glycerol kinase (reversible)
   ATP + Glycerol -> ADP + Glycerol 3-phosphate + H+  (cytosol)
   Genes: k79_101_86

8. NAD diphosphatase, peroxisomal
   H2O + Nicotinamide adenine dinucleotide <-> AMP + NMN + 2 H+  (cytosol)
   Genes: k79_284_31

Genes: k79_101_142, k79_177_15, k79_101_86, k79_38_28, k79_284_31